One subsystem of 407148.6 (emmamglass/PATHGENN), a genome-scale metabolic model of Campylobacter jejuni subsp. jejuni 81116: 8 reactions and 6 genes.
The model file names no subsystems; reactions are grouped by the subsystem or pathway that their identifiers have in BiGG, VMH, KEGG or MetaCyc, so a group may be only a fragment of its pathway.
The model names genes by KEGG entries, such as cju:C8J_1182. These are probably homologs, not this organism's own genes.

reaction | equation | compartment | EC | gene rule | PMID
NAD-dependent threonine 4-phosphate dehydrogenase | 4-(Phosphonooxy)-threonine + NAD <-> 2-Amino-3-oxo-4-phosphonooxybutyrate + NADH + H+ | cytosol | 1.1.1.262 | cju:C8J_1182 or rhj:HZY79_12550 | -
rxn05116 | H+ + 2-Amino-3-oxo-4-phosphonooxybutyrate -> 3-Amino-2-oxopropyl phosphate + CO2 | cytosol | - | cju:C8J_1182 or rhj:HZY79_12550 | -
pyridoxine 5'-phosphate synthase | 1-deoxy-D-xylulose5-phosphate + 3-Amino-2-oxopropyl phosphate -> Pyridoxine phosphate + 2 H2O + Phosphate + H+ | cytosol | 2.6.99.2 | cju:C8J_1181 | -
2.7.1.35 (Plastidal) | Pyridoxol + ATP <-> ADP + H+ + Pyridoxine phosphate | cytosol | 2.7.1.-, 2.7.1.35 | rsk:RSKD131_0231 | -
O-Phospho-4-hydroxy-L-threonine:2-oxoglutarate aminotransferase | 4-(Phosphonooxy)-threonine + 2-Oxoglutarate <-> 2-Oxo-3-hydroxy-4-phosphobutanoate + L-Glutamate | cytosol | 2.6.1.52 | cju:C8J_0303 | -
O-Phospho-4-hydroxy-L-threonine phospho-lyase (adding water) | H2O + 4-(Phosphonooxy)-threonine -> 4-Hydroxy-L-threonine + Phosphate | cytosol | 4.2.3.1 | cju:C8J_0763 | -
Rxnbwi-11.D | Pyridoxal + ATP <-> Pyridoxal phosphate + ADP + H+ | cytosol | 2.7.1.35 | rsk:RSKD131_0231 | -
2.7.1.35 (Plastidal) | PM + ATP <-> Pyridoxamine phosphate + ADP + H+ | cytosol | 2.7.1.35 | rsk:RSKD131_0231 | -

Subsystem: Vitamin B6 metabolism